One subsystem of AGORA2 Corynebacterium matruchotii ATCC 14266, a genome-scale metabolic model of Corynebacterium matruchotii ATCC 14266, version 2.01: 3 reactions and 3 genes.

1. Arogenate dehydrogenase (NAD+), EC 1.3.1.43
   L-Arogenate + NAD+ <-> CO2 + NADH + L-tyrosine  (cytosol)
   Genes: HMPREF0299_RS00445

2. Arogenate dehydrogenase (NADP+), EC 1.3.1.78
   L-Arogenate + NADP+ <-> CO2 + NADPH + L-tyrosine  (cytosol)
   Genes: HMPREF0299_RS00445

3. Tyrosine Transaminase, EC 2.6.1.1, 2.6.1.5, 2.6.1.57, 2.6.1.9
   2-Oxoglutarate + L-tyrosine <-> 3-(4-hydroxyphenyl)pyruvate + L-glutamate  (cytosol)
   Genes: hisC and HMPREF0299_RS07345

Subsystem: Tyrosine metabolism